Pathway: Metabolic pathways - Methylorubrum extorquens DM4 (part 2 of 9)
KEGG pathway mdi01100
Organism: Methylorubrum extorquens DM4 (Prokaryotes > Bacteria > Alphaproteobacteria > Methylorubrum)
Projected from a reference pathway through KEGG orthologs, so not all of it need apply to this organism.

## Lysine biosynthesis, succinyl-DAP pathway, aspartate => lysine (module M00016, complete in this genome)
Step 8: LL-2,6-Diaminoheptanedioate <=> meso-2,6-Diaminoheptanedioate (R02735, EC 5.1.1.7). Catalysed by diaminopimelate epimerase: dapF (METDI3479).
Step 9: meso-2,6-Diaminoheptanedioate <=> L-Lysine. meso-2,6-Diaminoheptanedioate <=> L-Lysine + CO2 (R00451, EC 4.1.1.20). Catalysed by diaminopimelate decarboxylase: lysA (METDI2469), METDI4229.

## Formaldehyde assimilation, serine pathway (module M00346, complete in this genome)
Step 1: Glycine <=> L-Serine. 5,10-Methylenetetrahydrofolate + Glycine + H2O <=> Tetrahydrofolate + L-Serine (R00945, EC 2.1.2.1). Catalysed by glycine hydroxymethyltransferase: glyA (METDI3959).
Step 2: L-Serine <=> Hydroxypyruvate. L-Serine + Glyoxylate <=> Hydroxypyruvate + Glycine (R00588, EC 2.6.1.45). Catalysed by alanine-glyoxylate transaminase / serine-glyoxylate transaminase / serine-pyruvate transaminase: sga (METDI2478), sga (METDI5202).
Step 3: Hydroxypyruvate <=> D-Glycerate. D-Glycerate + NAD+ <=> Hydroxypyruvate + NADH + H+ (R01388, EC 1.1.1.26, 1.1.1.29). Catalysed by glyoxylate reductase: METDI0491; glycerate dehydrogenase: hprA (METDI2479).
Step 4: D-Glycerate <=> 2-Phospho-D-glycerate. D-Glycerate + ATP <=> 2-Phospho-D-glycerate + ADP (R08572, EC 2.7.1.165). Catalysed by glycerate 2-kinase: METDI1374, gck (METDI3513).
Step 5: 2-Phospho-D-glycerate <=> Phosphoenolpyruvate. 2-Phospho-D-glycerate <=> Phosphoenolpyruvate + H2O (R00658, EC 4.2.1.11). Catalysed by enolase 1/2/3: eno (METDI3551).
Step 6: Phosphoenolpyruvate <=> Oxaloacetate. Orthophosphate + Oxaloacetate <=> H2O + Phosphoenolpyruvate + CO2 (R00345, EC 4.1.1.31). Catalysed by phosphoenolpyruvate carboxylase: ppc (METDI2484), METDI5584.
Step 7: Oxaloacetate <=> (S)-Malate. Reaction R00342 (mdh), as in step 10 of module M00009.
Step 8: (S)-Malate <=> L-Malyl-CoA. ATP + (S)-Malate + CoA <=> ADP + Orthophosphate + L-Malyl-CoA (R01256, EC 6.2.1.9). Catalysed by malate-CoA ligase subunit alpha: mtkB (METDI2483); malate-CoA ligase subunit beta: mtkA (METDI2482).
Step 9: L-Malyl-CoA <=> Glyoxylate. L-Malyl-CoA <=> Acetyl-CoA + Glyoxylate (R00473, EC 4.1.3.24). Catalysed by malyl-CoA/(S)-citramalyl-CoA lyase: mcl (METDI2485), METDI4906.
Step 10: Glyoxylate <=> Glycine. Reaction R00588 (sga), as in step 2 of module M00346.

## Methionine biosynthesis, aspartate => homoserine => methionine (module M00017, complete in this genome)
Step 1: L-Aspartate <=> 4-Phospho-L-aspartate. Reaction R00480 (ask), as in step 1 of module M00016.
Step 2: 4-Phospho-L-aspartate <=> L-Aspartate 4-semialdehyde. Reaction R02291 (asdB), as in step 2 of module M00016.
Step 3: L-Aspartate 4-semialdehyde <=> L-Homoserine. L-Homoserine + NAD+ <=> L-Aspartate 4-semialdehyde + NADH + H+ (R01773, EC 1.1.1.3). Catalysed by homoserine dehydrogenase: hom (METDI2730). Alternatively: L-Homoserine + NADP+ <=> L-Aspartate 4-semialdehyde + NADPH + H+ (R01775, EC 1.1.1.3). Catalysed by homoserine dehydrogenase: hom.
Step 4: L-Homoserine <=> O-Succinyl-L-homoserine. Succinyl-CoA + L-Homoserine <=> CoA + O-Succinyl-L-homoserine (R01777, EC 2.3.1.46). Catalysed by homoserine O-acetyltransferase/O-succinyltransferase: metX (METDI2437), METDI4178, METDI5061; homoserine O-succinyltransferase/O-acetyltransferase: METDI5657.
Step 5: O-Succinyl-L-homoserine <=> L-Cystathionine. O-Succinyl-L-homoserine + L-Cysteine <=> L-Cystathionine + Succinate (R03260, EC 2.5.1.48). Catalysed by cystathionine gamma-synthase: METDI3626, metB (METDI4488).
Step 6: From the product of step 3: L-Homoserine <=> O-Phospho-L-homoserine. ATP + L-Homoserine <=> ADP + O-Phospho-L-homoserine (R01771, EC 2.7.1.39). Catalysed by homoserine kinase type II: thrB (METDI3327).
Step 7: O-Phospho-L-homoserine <=> L-Cystathionine. Reaction R13363. No gene is listed for this step.
Step 8: L-Cystathionine <=> L-Homocysteine. L-Cystathionine + H2O <=> L-Homocysteine + Ammonia + Pyruvate (R01286, EC 4.4.1.13). Catalysed by cysteine-S-conjugate beta-lyase: metC (METDI5256).
Step 9: L-Homocysteine <=> L-Methionine. 5-Methyltetrahydrofolate + L-Homocysteine <=> Tetrahydrofolate + L-Methionine (R00946, EC 2.1.1.13). Catalysed by 5-methyltetrahydrofolate--homocysteine methyltransferase: metH (METDI2267).

## Gluconeogenesis, oxaloacetate => fructose-6P (module M00003, complete in this genome)
Step 1: Oxaloacetate <=> Phosphoenolpyruvate. ATP + Oxaloacetate <=> ADP + Phosphoenolpyruvate + CO2 (R00341, EC 4.1.1.49). Catalysed by phosphoenolpyruvate carboxykinase (ATP): pck (METDI2307).
Step 2: Phosphoenolpyruvate <=> 2-Phospho-D-glycerate. Reaction R00658 (eno), as in step 5 of module M00346.
Step 3: 2-Phospho-D-glycerate <=> 3-Phospho-D-glycerate (R01518, EC 5.4.2.11). Catalysed by 2,3-bisphosphoglycerate-dependent phosphoglycerate mutase: METDI1921, gpmA (METDI1962), METDI2672, gpmA (METDI3234).
Step 4: 3-Phospho-D-glycerate <=> 3-Phospho-D-glyceroyl phosphate. ATP + 3-Phospho-D-glycerate <=> ADP + 3-Phospho-D-glyceroyl phosphate (R01512, EC 2.7.2.3). Catalysed by phosphoglycerate kinase: pgk (METDI3149).
Step 5: 3-Phospho-D-glyceroyl phosphate <=> D-Glyceraldehyde 3-phosphate. D-Glyceraldehyde 3-phosphate + Orthophosphate + NAD+ <=> 3-Phospho-D-glyceroyl phosphate + NADH + H+ (R01061, EC 1.2.1.12). Catalysed by glyceraldehyde 3-phosphate dehydrogenase (phosphorylating): gapA (METDI3147).
Step 6: D-Glyceraldehyde 3-phosphate <=> Glycerone phosphate (R01015, EC 5.3.1.1). Catalysed by triosephosphate isomerase (TIM): tpiA (METDI5716).
Step 7: Glycerone phosphate + D-Glyceraldehyde 3-phosphate <=> D-Fructose 1,6-bisphosphate. D-Fructose 1,6-bisphosphate <=> Glycerone phosphate + D-Glyceraldehyde 3-phosphate (R01068, EC 4.1.2.13). Catalysed by fructose-bisphosphate aldolase, class II: cbbA (METDI3150).
Step 8: D-Fructose 1,6-bisphosphate <=> D-Fructose 6-phosphate. D-Fructose 1,6-bisphosphate + H2O <=> D-Fructose 6-phosphate + Orthophosphate (R00762, EC 3.1.3.11). Catalysed by fructose-1,6-bisphosphatase I: cbbF (METDI1126); fructose-1,6-bisphosphatase II / sedoheptulose-1,7-bisphosphatase: glpX (METDI2729).

## PreQ1 biosynthesis, GTP => 7-Aminomethyl-7-deazaguanine (module M00988, complete in this genome)
Step 1: GTP <=> Formamidopyrimidine nucleoside triphosphate. GTP + H2O <=> Formamidopyrimidine nucleoside triphosphate (R00428, EC 3.5.4.16). Catalysed by GTP cyclohydrolase IA: folE (METDI3046).
Step 2: Formamidopyrimidine nucleoside triphosphate <=> 2,5-Diaminopyrimidine nucleoside triphosphate. Formamidopyrimidine nucleoside triphosphate + H2O <=> 2,5-Diaminopyrimidine nucleoside triphosphate + Formate (R05046, EC 3.5.4.16). Catalysed by GTP cyclohydrolase IA: folE.
Step 3: 2,5-Diaminopyrimidine nucleoside triphosphate <=> 2,5-Diamino-6-(5'-triphosphoryl-3',4'-trihydroxy-2'-oxopentyl)-amino-4-oxopyrimidine (R05048, EC 3.5.4.16). Catalysed by GTP cyclohydrolase IA: folE.
Step 4: 2,5-Diamino-6-(5'-triphosphoryl-3',4'-trihydroxy-2'-oxopentyl)-amino-4-oxopyrimidine <=> 7,8-Dihydroneopterin 3'-triphosphate. 7,8-Dihydroneopterin 3'-triphosphate + H2O <=> 2,5-Diamino-6-(5'-triphosphoryl-3',4'-trihydroxy-2'-oxopentyl)-amino-4-oxopyrimidine (R04639, EC 3.5.4.16). Catalysed by GTP cyclohydrolase IA: folE.
Step 5: 7,8-Dihydroneopterin 3'-triphosphate <=> 6-Carboxy-5,6,7,8-tetrahydropterin. 7,8-Dihydroneopterin 3'-triphosphate + H2O <=> 6-Carboxy-5,6,7,8-tetrahydropterin + Acetaldehyde + Triphosphate (R09959, EC 4.1.2.50). Catalysed by 6-pyruvoyltetrahydropterin/6-carboxytetrahydropterin synthase: ptpS (METDI1809).
Step 6: 6-Carboxy-5,6,7,8-tetrahydropterin <=> 7-Carboxy-7-carbaguanine. 6-Carboxy-5,6,7,8-tetrahydropterin <=> 7-Carboxy-7-carbaguanine + Ammonia (R10002, EC 4.3.99.3). Catalysed by 7-carboxy-7-deazaguanine synthase: METDI1804.
Step 7: 7-Carboxy-7-carbaguanine <=> 7-Cyano-7-carbaguanine. 2 ATP + Ammonia + 7-Carboxy-7-carbaguanine <=> 2 AMP + 2 Diphosphate + 7-Cyano-7-carbaguanine (R09978, EC 6.3.4.20). Catalysed by 7-cyano-7-deazaguanine synthase: exsB (METDI1810).
Step 8: 7-Cyano-7-carbaguanine <=> 7-Aminomethyl-7-carbaguanine. 7-Aminomethyl-7-carbaguanine + 2 NADP+ <=> 7-Cyano-7-carbaguanine + 2 NADPH + 2 H+ (R07605, EC 1.7.1.13). Catalysed by 7-cyano-7-deazaguanine reductase: METDI3550.

## Shikimate pathway, phosphoenolpyruvate + erythrose-4P => chorismate (module M00022, complete in this genome)
Step 1: Phosphoenolpyruvate + D-Erythrose 4-phosphate <=> 2-Dehydro-3-deoxy-D-arabino-heptonate 7-phosphate. Phosphoenolpyruvate + D-Erythrose 4-phosphate + H2O <=> 2-Dehydro-3-deoxy-D-arabino-heptonate 7-phosphate + Orthophosphate (R01826, EC 2.5.1.54). Catalysed by 3-deoxy-7-phosphoheptulonate synthase: aroG2 (METDI2762).
Step 2: 2-Dehydro-3-deoxy-D-arabino-heptonate 7-phosphate <=> 3-Dehydroquinate. 2-Dehydro-3-deoxy-D-arabino-heptonate 7-phosphate <=> 3-Dehydroquinate + Orthophosphate (R03083, EC 4.2.3.4). Catalysed by shikimate kinase / 3-dehydroquinate synthase: METDI2309.
Step 3: 3-Dehydroquinate <=> 3-Dehydroshikimate. 3-Dehydroquinate <=> 3-Dehydroshikimate + H2O (R03084, EC 4.2.1.10). Catalysed by 3-dehydroquinate dehydratase II: aroQ (METDI1576).
Step 4: 3-Dehydroshikimate <=> Shikimate. Shikimate + NADP+ <=> 3-Dehydroshikimate + NADPH + H+ (R02413, EC 1.1.1.25). Catalysed by shikimate dehydrogenase: METDI2150.
Step 5: Shikimate <=> Shikimate 3-phosphate. ATP + Shikimate <=> ADP + Shikimate 3-phosphate (R02412, EC 2.7.1.71). Catalysed by shikimate kinase / 3-dehydroquinate synthase: METDI2309.
Step 6: Shikimate 3-phosphate <=> 5-O-(1-Carboxyvinyl)-3-phosphoshikimate. Phosphoenolpyruvate + Shikimate 3-phosphate <=> Orthophosphate + 5-O-(1-Carboxyvinyl)-3-phosphoshikimate (R03460, EC 2.5.1.19). Catalysed by 3-phosphoshikimate 1-carboxyvinyltransferase: aroA (METDI2900).
Step 7: 5-O-(1-Carboxyvinyl)-3-phosphoshikimate <=> Chorismate. 5-O-(1-Carboxyvinyl)-3-phosphoshikimate <=> Chorismate + Orthophosphate (R01714, EC 4.2.3.5). Catalysed by chorismate synthase: aroC (METDI3761).

## Betaine degradation, bacteria, betaine => pyruvate (module M00975, complete in this genome)
Step 1: Betaine <=> N,N-Dimethylglycine. Betaine + NADH + H+ + Oxygen <=> N,N-Dimethylglycine + NAD+ + Formaldehyde + H2O (R13016, EC 1.14.13.251). Catalysed by glycine betaine monooxygenase A: METDI4712; glycine betaine monooxygenase B: METDI4711.
Step 2: N,N-Dimethylglycine <=> Sarcosine. N,N-Dimethylglycine + 2 Oxidized ferredoxin + H2O <=> Sarcosine + Formaldehyde + 2 Reduced ferredoxin + 2 H+ (R13028, EC 1.5.7.3). Catalysed by N,N-dimethylglycine/sarcosine dehydrogenase: METDI4710; N,N-dimethylglycine/sarcosine dehydrogenase ferredoxin subunit: METDI4709; N,N-dimethylglycine/sarcosine catabolism electron transfer flavoprotein subunit alpha: METDI4708; N,N-dimethylglycine/sarcosine catabolism electron transfer flavoprotein subunit beta: METDI4707.
Step 3: Sarcosine <=> Glycine. Sarcosine + H2O + Oxygen <=> Glycine + Formaldehyde + Hydrogen peroxide (R00610, EC 1.5.3.1). Catalysed by sarcosine oxidase, subunit alpha: soxA (METDI4702); sarcosine oxidase, subunit beta: soxB (METDI4700); sarcosine oxidase, subunit delta: soxD (METDI4701); sarcosine oxidase, subunit gamma: soxG (METDI4703). Alternatively: Sarcosine + Tetrahydrofolate + Oxygen <=> Glycine + 5,10-Methylenetetrahydrofolate + Hydrogen peroxide (R12967, EC 1.5.3.24). Catalysed by sarcosine oxidase, subunit alpha: soxA; sarcosine oxidase, subunit beta: soxB; sarcosine oxidase, subunit delta: soxD; sarcosine oxidase, subunit gamma: soxG. Alternatively: Sarcosine + 2 Oxidized ferredoxin + H2O <=> Glycine + Formaldehyde + 2 Reduced ferredoxin + 2 H+ (R13029, EC 1.5.7.3). Catalysed by N,N-dimethylglycine/sarcosine dehydrogenase: METDI4710; N,N-dimethylglycine/sarcosine dehydrogenase ferredoxin subunit: METDI4709; N,N-dimethylglycine/sarcosine catabolism electron transfer flavoprotein subunit alpha: METDI4708; N,N-dimethylglycine/sarcosine catabolism electron transfer flavoprotein subunit beta: METDI4707.
Step 4: Glycine <=> L-Serine. Reaction R00945 (glyA), as in step 1 of module M00346.
Step 5: L-Serine <=> Pyruvate. L-Serine <=> Pyruvate + Ammonia (R00220, EC 4.3.1.17, 4.3.1.19). Catalysed by L-serine dehydratase: sdaB (METDI4704); threonine dehydratase: ilvA (METDI3806).

## UDP-MurNAc biosynthesis, Fru-6P => UDP-MurNAc (module M00995, complete in this genome)
Step 1: D-Fructose 6-phosphate <=> D-Glucosamine 6-phosphate. L-Glutamine + D-Fructose 6-phosphate <=> L-Glutamate + D-Glucosamine 6-phosphate (R00768, EC 2.6.1.16). Catalysed by glutamine---fructose-6-phosphate transaminase (isomerizing): glmS (METDI5153), METDI5330.
Step 2: D-Glucosamine 6-phosphate <=> alpha-D-Glucosamine 1-phosphate. alpha-D-Glucosamine 1-phosphate <=> D-Glucosamine 6-phosphate (R02060, EC 5.4.2.10). Catalysed by phosphoglucosamine mutase: glmM (METDI5896).
Step 3: alpha-D-Glucosamine 1-phosphate <=> N-Acetyl-alpha-D-glucosamine 1-phosphate. Acetyl-CoA + alpha-D-Glucosamine 1-phosphate <=> CoA + N-Acetyl-alpha-D-glucosamine 1-phosphate (R05332, EC 2.3.1.157). Catalysed by bifunctional UDP-N-acetylglucosamine pyrophosphorylase / glucosamine-1-phosphate N-acetyltransferase: putative glmU-like gene (METDI5152).
Step 4: N-Acetyl-alpha-D-glucosamine 1-phosphate <=> UDP-N-acetyl-alpha-D-glucosamine. UTP + N-Acetyl-alpha-D-glucosamine 1-phosphate <=> Diphosphate + UDP-N-acetyl-alpha-D-glucosamine (R00416, EC 2.7.7.23). Catalysed by bifunctional UDP-N-acetylglucosamine pyrophosphorylase / glucosamine-1-phosphate N-acetyltransferase: putative glmU-like gene.
Step 5: UDP-N-acetyl-alpha-D-glucosamine <=> UDP-N-acetyl-3-(1-carboxyvinyl)-D-glucosamine. Phosphoenolpyruvate + UDP-N-acetyl-alpha-D-glucosamine <=> UDP-N-acetyl-3-(1-carboxyvinyl)-D-glucosamine + Orthophosphate (R00660, EC 2.5.1.7). Catalysed by UDP-N-acetylglucosamine 1-carboxyvinyltransferase: murA (METDI2752).
Step 6: UDP-N-acetyl-3-(1-carboxyvinyl)-D-glucosamine <=> UDP-N-acetylmuramate. UDP-N-acetylmuramate + NAD+ <=> UDP-N-acetyl-3-(1-carboxyvinyl)-D-glucosamine + NADH + H+ (R03191, EC 1.3.1.98). Catalysed by UDP-N-acetylmuramate dehydrogenase: murB (METDI3715). Alternatively: UDP-N-acetylmuramate + NADP+ <=> UDP-N-acetyl-3-(1-carboxyvinyl)-D-glucosamine + NADPH + H+ (R03192, EC 1.3.1.98). Catalysed by UDP-N-acetylmuramate dehydrogenase: murB.

## Tryptophan biosynthesis, chorismate => tryptophan (module M00023, complete in this genome)
Step 1: Chorismate <=> Anthranilate. Chorismate + Ammonia <=> Anthranilate + Pyruvate + H2O (R00985, EC 4.1.3.27). Catalysed by anthranilate synthase component I: trpE (METDI5718); anthranilate synthase component II: trpG (METDI5721). Alternatively: Chorismate + L-Glutamine <=> Anthranilate + Pyruvate + L-Glutamate (R00986, EC 4.1.3.27). Catalysed by anthranilate synthase component I: trpE; anthranilate synthase component II: trpG.
Step 2: Anthranilate <=> N-(5-Phospho-D-ribosyl)anthranilate. N-(5-Phospho-D-ribosyl)anthranilate + Diphosphate <=> Anthranilate + 5-Phospho-alpha-D-ribose 1-diphosphate (R01073, EC 2.4.2.18). Catalysed by anthranilate phosphoribosyltransferase: trpD (METDI5722).
Step 3: N-(5-Phospho-D-ribosyl)anthranilate <=> 1-(2-Carboxyphenylamino)-1-deoxy-D-ribulose 5-phosphate (R03509, EC 5.3.1.24). Catalysed by phosphoribosylanthranilate isomerase: trpF (METDI0055).
Step 4: 1-(2-Carboxyphenylamino)-1-deoxy-D-ribulose 5-phosphate <=> Indoleglycerol phosphate. 1-(2-Carboxyphenylamino)-1-deoxy-D-ribulose 5-phosphate <=> Indoleglycerol phosphate + CO2 + H2O (R03508, EC 4.1.1.48). Catalysed by indole-3-glycerol phosphate synthase: trpC (METDI5723).
Step 5: Indoleglycerol phosphate <=> L-Tryptophan. L-Serine + Indoleglycerol phosphate <=> L-Tryptophan + D-Glyceraldehyde 3-phosphate + H2O (R02722, EC 4.2.1.20). Catalysed by tryptophan synthase alpha chain: trpA (METDI5482); tryptophan synthase beta chain: trpB (METDI0054).

## Ornithine biosynthesis, glutamate => ornithine (module M00028, complete in this genome)
Step 1: L-Glutamate <=> N-Acetyl-L-glutamate. Acetyl-CoA + L-Glutamate <=> CoA + N-Acetyl-L-glutamate (R00259, EC 2.3.1.1). Catalysed by glutamate N-acetyltransferase / amino-acid N-acetyltransferase: argJ (METDI0188).
Step 2: N-Acetyl-L-glutamate <=> N-Acetyl-L-glutamate 5-phosphate. ATP + N-Acetyl-L-glutamate <=> ADP + N-Acetyl-L-glutamate 5-phosphate (R02649, EC 2.7.2.8). Catalysed by acetylglutamate kinase: argB (METDI3124).
Step 3: N-Acetyl-L-glutamate 5-phosphate <=> N-Acetyl-L-glutamate 5-semialdehyde. N-Acetyl-L-glutamate 5-semialdehyde + Orthophosphate + NADP+ <=> N-Acetyl-L-glutamate 5-phosphate + NADPH + H+ (R03443, EC 1.2.1.38). Catalysed by N-acetyl-gamma-glutamyl-phosphate reductase: argC (METDI5512).
Step 4: N-Acetyl-L-glutamate 5-semialdehyde <=> N-Acetylornithine. N-Acetylornithine + 2-Oxoglutarate <=> N-Acetyl-L-glutamate 5-semialdehyde + L-Glutamate (R02283, EC 2.6.1.11). Catalysed by acetylornithine/N-succinyldiaminopimelate aminotransferase: argD.
Step 5: N-Acetylornithine <=> L-Ornithine. N-Acetylornithine + H2O <=> Acetate + L-Ornithine (R00669, EC 3.5.1.16). Catalysed by acetylornithine deacetylase: argE (METDI0434). Alternatively: N-Acetylornithine + L-Glutamate <=> L-Ornithine + N-Acetyl-L-glutamate (R02282, EC 2.3.1.35). Catalysed by glutamate N-acetyltransferase / amino-acid N-acetyltransferase: argJ.

## Lycopene biosynthesis, geranylgeranyl-PP => lycopene (module M00097, complete in this genome)
Step 1: Geranylgeranyl diphosphate <=> Prephytoene diphosphate. 2 Geranylgeranyl diphosphate <=> Diphosphate + Prephytoene diphosphate (R02065, EC 2.5.1.32). Catalysed by 15-cis-phytoene synthase: crtB (METDI3784), METDI5228.
Step 2: Prephytoene diphosphate <=> 15-cis-Phytoene. Prephytoene diphosphate <=> Diphosphate + 15-cis-Phytoene (R04218, EC 2.5.1.32). Catalysed by 15-cis-phytoene synthase: crtB, METDI5228.
Step 3: 15-cis-Phytoene <=> 15,9'-dicis-Phytofluene. Reaction R09653. No gene is listed for this step.
Step 4: 15,9'-dicis-Phytofluene <=> 9,15,9'-tricis-zeta-Carotene. Reaction R09654. No gene is listed for this step.
Step 5: 9,15,9'-tricis-zeta-Carotene <=> 9,9'-dicis-zeta-Carotene. Reaction R09655. No gene is listed for this step.
Step 6: 9,9'-dicis-zeta-Carotene <=> 7,9,9'-tricis-Neurosporene. Reaction R09656. No gene is listed for this step.
Step 7: 7,9,9'-tricis-Neurosporene <=> 7,9,7',9'-tetracis-Lycopene. Reaction R09658. No gene is listed for this step.
Step 8: 7,9,7',9'-tetracis-Lycopene <=> Lycopene. Reaction R07512. No gene is listed for this step.
Step 9: From the product of step 2: 15-cis-Phytoene <=> all-trans-Phytofluene. 15-cis-Phytoene + Acceptor <=> all-trans-Phytofluene + Reduced acceptor (R09692, EC 1.3.99.28, 1.3.99.29, 1.3.99.31). Catalysed by phytoene desaturase: crtI (METDI3783), METDI4245.
Step 10: all-trans-Phytofluene <=> all-trans-zeta-Carotene. all-trans-Phytofluene + Acceptor <=> all-trans-zeta-Carotene + Reduced acceptor (R04787, EC 1.3.99.28, 1.3.99.29, 1.3.99.31). Catalysed by phytoene desaturase: crtI, METDI4245.
Step 11: all-trans-zeta-Carotene <=> all-trans-Neurosporene. all-trans-zeta-Carotene + Reduced acceptor + Oxygen <=> all-trans-Neurosporene + 2 H2O + Acceptor (R04798, EC 1.3.99.26, 1.3.99.28, 1.3.99.31). Catalysed by phytoene desaturase: crtI, METDI4245.
Step 12: all-trans-Neurosporene <=> Lycopene. all-trans-Neurosporene + Reduced acceptor + Oxygen <=> Lycopene + Acceptor + 2 H2O (R04800, EC 1.3.99.26, 1.3.99.31). Catalysed by phytoene desaturase: crtI, METDI4245.

## Adenine ribonucleotide degradation, AMP => Urate (module M00958, complete in this genome)
Step 1: AMP <=> IMP. Reaction R00181. No gene is listed for this step.
Step 2: IMP <=> Inosine. IMP + H2O <=> Inosine + Orthophosphate (R01126, EC 3.1.3.5). Catalysed by 5'/3'-nucleotidase: surE (METDI5236); 5'-nucleotidase / UDP-sugar diphosphatase: METDI2136.
Step 3: From the substrate of step 1: AMP <=> Adenosine. AMP + H2O <=> Adenosine + Orthophosphate (R00183, EC 3.1.3.5). Catalysed by 5'/3'-nucleotidase: surE; 5'-nucleotidase / UDP-sugar diphosphatase: METDI2136.
Step 4: Adenosine <=> Inosine. Adenosine + H2O <=> Inosine + Ammonia (R01560, EC 3.5.4.4). Catalysed by purine-nucleoside/S-methyl-5'-thioadenosine phosphorylase / adenosine deaminase: METDI3652.
Step 5: Inosine <=> Hypoxanthine. Inosine + Orthophosphate <=> Hypoxanthine + alpha-D-Ribose 1-phosphate (R01863, EC 2.4.2.1). Catalysed by purine-nucleoside phosphorylase: xapA (METDI3735); purine-nucleoside/S-methyl-5'-thioadenosine phosphorylase / adenosine deaminase: METDI3652.
Step 6: Hypoxanthine <=> Xanthine. Hypoxanthine + NAD+ + H2O <=> Xanthine + NADH + H+ (R01768, EC 1.17.1.4). Catalysed by xanthine dehydrogenase YagR molybdenum-binding subunit: METDI0975, METDI1471, METDI3583, METDI4666; xanthine dehydrogenase YagS FAD-binding subunit: oxidoreductase (METDI0974), METDI1470, oxidoreductase (METDI3582), METDI4665; xanthine dehydrogenase YagT iron-sulfur-binding subunit: METDI0973, METDI1469, METDI3581, METDI4664.
Step 7: Xanthine <=> Urate. Xanthine + NAD+ + H2O <=> Urate + NADH + H+ (R02103, EC 1.17.1.4). Catalysed by xanthine dehydrogenase YagR molybdenum-binding subunit: METDI0975, METDI1471, METDI3583, METDI4666; xanthine dehydrogenase YagS FAD-binding subunit: oxidoreductase, METDI1470, METDI4665; xanthine dehydrogenase YagT iron-sulfur-binding subunit: METDI0973, METDI1469, METDI3581, METDI4664.

## Spirilloxanthin biosynthesis, bacteria, lycopene => spirilloxanthin (module M01039, complete in this genome)
Step 1: Lycopene <=> 1-Hydroxy-1,2-dihydrolycopene. Lycopene + H2O <=> 1-Hydroxy-1,2-dihydrolycopene (R07519, EC 4.2.1.131). Catalysed by carotenoid 1,2-hydratase: crtC (METDI3491).
Step 2: 1-Hydroxy-1,2-dihydrolycopene <=> 3,4-Dehydrorhodopin. 1-Hydroxy-1,2-dihydrolycopene + Acceptor <=> 3,4-Dehydrorhodopin + Reduced acceptor (R07520, EC 1.3.99.27). Catalysed by 1-hydroxycarotenoid 3,4-desaturase: METDI3492.
Step 3: 3,4-Dehydrorhodopin <=> Anhydrorhodovibrin. 3,4-Dehydrorhodopin + S-Adenosyl-L-methionine <=> Anhydrorhodovibrin + S-Adenosyl-L-homocysteine (R07521, EC 2.1.1.210). Catalysed by demethylspheroidene O-methyltransferase: crtF (METDI3494).
Step 4: Anhydrorhodovibrin <=> Rhodovibrin. Anhydrorhodovibrin + H2O <=> Rhodovibrin (R07522, EC 4.2.1.131). Catalysed by carotenoid 1,2-hydratase: crtC.
Step 5: Rhodovibrin <=> Hydroxyspirilloxanthin (R07523, EC 1.3.99.27). Catalysed by 1-hydroxycarotenoid 3,4-desaturase: METDI3492.
Step 6: Hydroxyspirilloxanthin <=> Spirilloxanthin. Hydroxyspirilloxanthin + S-Adenosyl-L-methionine <=> Spirilloxanthin + S-Adenosyl-L-homocysteine (R07524, EC 2.1.1.210). Catalysed by demethylspheroidene O-methyltransferase: crtF.

## Guanine ribonucleotide biosynthesis, IMP => GDP,GTP (module M00050, complete in this genome)
Step 1: IMP <=> Xanthosine 5'-phosphate. IMP + NAD+ + H2O <=> Xanthosine 5'-phosphate + NADH + H+ (R01130, EC 1.1.1.205). Catalysed by IMP dehydrogenase: guaB (METDI3708).
Step 2: Xanthosine 5'-phosphate <=> GMP. ATP + Xanthosine 5'-phosphate + Ammonia <=> AMP + Diphosphate + GMP (R01230, EC 6.3.5.2). Catalysed by GMP synthase (glutamine-hydrolysing): guaA (METDI3699), METDI4241. Alternatively: ATP + Xanthosine 5'-phosphate + L-Glutamine + H2O <=> AMP + Diphosphate + GMP + L-Glutamate (R01231, EC 6.3.5.2). Catalysed by GMP synthase (glutamine-hydrolysing): guaA, METDI4241.
Step 3: GMP <=> GDP. ATP + GMP <=> ADP + GDP (R00332, EC 2.7.4.8). Catalysed by guanylate kinase: gmk (METDI2766).
Step 4: GDP <=> GTP. ATP + GDP <=> ADP + GTP (R00330, EC 2.7.4.6). Catalysed by nucleoside-diphosphate kinase: ndk (METDI2778).

## Pyrimidine ribonucleotide biosynthesis, UMP => UDP/UTP,CDP/CTP (module M00052, complete in this genome)
Step 1: UMP <=> UDP. ATP + UMP <=> ADP + UDP (R00158, EC 2.7.4.22). Catalysed by uridylate kinase: pyrH (METDI2841).
Step 2: UDP <=> UTP. ATP + UDP <=> ADP + UTP (R00156, EC 2.7.4.6). Catalysed by nucleoside-diphosphate kinase: ndk.
Step 3: UTP <=> CTP. ATP + UTP + Ammonia <=> ADP + Orthophosphate + CTP (R00571, EC 6.3.4.2). Catalysed by CTP synthase: pyrG (METDI5711). Alternatively: ATP + UTP + L-Glutamine + H2O <=> ADP + Orthophosphate + CTP + L-Glutamate (R00573, EC 6.3.4.2). Catalysed by CTP synthase: pyrG.
Step 4: CTP <=> CDP. ATP + CDP <=> ADP + CTP (R00570, EC 2.7.4.6). Catalysed by nucleoside-diphosphate kinase: ndk.

## NAD biosynthesis, aspartate => quinolinate => NAD (module M00115, complete in this genome)
Step 1: L-Aspartate <=> Iminoaspartate. L-Aspartate + Oxygen <=> Iminoaspartate + Hydrogen peroxide (R00481, EC 1.4.3.16). Catalysed by L-aspartate oxidase: METDI3402.
Step 2: Iminoaspartate <=> Quinolinate. Quinolinate + 2 H2O + Orthophosphate <=> Iminoaspartate + Glycerone phosphate (R04292, EC 2.5.1.72). Catalysed by quinolinate synthase: METDI3401.
Step 3: Quinolinate <=> Nicotinate D-ribonucleotide. Nicotinate D-ribonucleotide + Diphosphate + CO2 <=> Quinolinate + 5-Phospho-alpha-D-ribose 1-diphosphate (R03348, EC 2.4.2.19). Catalysed by nicotinate-nucleotide pyrophosphorylase (carboxylating): nadC (METDI3403).
Step 4: Nicotinate D-ribonucleotide <=> Deamino-NAD+. ATP + Nicotinate D-ribonucleotide <=> Diphosphate + Deamino-NAD+ (R03005, EC 2.7.7.18). Catalysed by nicotinate-nucleotide adenylyltransferase: nadD (METDI3637).
Step 5: Deamino-NAD+ <=> NAD+. ATP + Deamino-NAD+ + L-Glutamine + H2O <=> AMP + Diphosphate + NAD+ + L-Glutamate (R00257, EC 6.3.5.1). Catalysed by NAD+ synthase (glutamine-hydrolysing): nadE (METDI5029).

## Coenzyme A biosynthesis, pantothenate => CoA (module M00120, complete in this genome)
Step 1: Pantothenate <=> D-4'-Phosphopantothenate. ATP + Pantothenate <=> ADP + D-4'-Phosphopantothenate (R03018, EC 2.7.1.33). Catalysed by type I pantothenate kinase: coaA (METDI3284).
Step 2: D-4'-Phosphopantothenate <=> (R)-4'-Phosphopantothenoyl-L-cysteine. CTP + D-4'-Phosphopantothenate + L-Cysteine <=> CMP + Diphosphate + (R)-4'-Phosphopantothenoyl-L-cysteine (R04231, EC 6.3.2.5). Catalysed by phosphopantothenoylcysteine decarboxylase / phosphopantothenate---cysteine ligase: coaBC (METDI4917).
Step 3: (R)-4'-Phosphopantothenoyl-L-cysteine <=> Pantetheine 4'-phosphate. (R)-4'-Phosphopantothenoyl-L-cysteine <=> Pantetheine 4'-phosphate + CO2 (R03269, EC 4.1.1.36). Catalysed by phosphopantothenoylcysteine decarboxylase / phosphopantothenate---cysteine ligase: coaBC.
Step 4: Pantetheine 4'-phosphate <=> Dephospho-CoA. ATP + Pantetheine 4'-phosphate <=> Diphosphate + Dephospho-CoA (R03035, EC 2.7.7.3). Catalysed by pantetheine-phosphate adenylyltransferase: coaD (METDI5619).
Step 5: Dephospho-CoA <=> CoA. ATP + Dephospho-CoA <=> ADP + CoA (R00130, EC 2.7.1.24). Catalysed by dephospho-CoA kinase: coaE (METDI2149).

## Biotin biosynthesis, pimeloyl-ACP/CoA => biotin (module M00123, complete in this genome)
Step 1: Pimeloyl-[acyl-carrier protein] <=> 8-Amino-7-oxononanoate. Pimeloyl-[acyl-carrier protein] + L-Alanine <=> 8-Amino-7-oxononanoate + Acyl-carrier protein + CO2 (R10124, EC 2.3.1.47). Catalysed by 8-amino-7-oxononanoate synthase: bioF (METDI0994), rkpG (METDI2707).
Step 2: New starting compound: Pimeloyl-CoA <=> 8-Amino-7-oxononanoate. Pimeloyl-CoA + L-Alanine <=> 8-Amino-7-oxononanoate + CoA + CO2 (R03210, EC 2.3.1.47). Catalysed by 8-amino-7-oxononanoate synthase: bioF, rkpG.
Step 3: 8-Amino-7-oxononanoate <=> 7,8-Diaminononanoate. S-Adenosyl-L-methionine + 8-Amino-7-oxononanoate <=> S-Adenosyl-4-methylthio-2-oxobutanoate + 7,8-Diaminononanoate (R03231, EC 2.6.1.62). Catalysed by adenosylmethionine---8-amino-7-oxononanoate aminotransferase: bioA (METDI0989), METDI2670.
Step 4: 7,8-Diaminononanoate <=> Dethiobiotin. ATP + 7,8-Diaminononanoate + CO2 <=> ADP + Orthophosphate + Dethiobiotin (R03182, EC 6.3.3.3). Catalysed by dethiobiotin synthetase: bioD (METDI2671), bioD (METDI3114).
Step 5: Dethiobiotin <=> Biotin. Dethiobiotin + Sulfur donor + 2 S-Adenosyl-L-methionine + 2 e- + 2 H+ <=> Biotin + 2 L-Methionine + 2 5'-Deoxyadenosine (R01078, EC 2.8.1.6). Catalysed by biotin synthase: bioB (METDI5000).

## Molybdenum cofactor biosynthesis, GTP => molybdenum cofactor (module M00880, complete in this genome)
Step 1: GTP <=> (8S)-3',8-Cyclo-7,8-dihydroguanosine 5'-triphosphate. GTP + S-Adenosyl-L-methionine + Reduced acceptor <=> (8S)-3',8-Cyclo-7,8-dihydroguanosine 5'-triphosphate + 5'-Deoxyadenosine + L-Methionine + Acceptor (R09394, EC 4.1.99.22). Catalysed by GTP 3',8-cyclase: moaA (METDI3409).
Step 2: (8S)-3',8-Cyclo-7,8-dihydroguanosine 5'-triphosphate <=> Precursor Z. (8S)-3',8-Cyclo-7,8-dihydroguanosine 5'-triphosphate + H2O <=> Precursor Z + Diphosphate (R11372, EC 4.6.1.17). Catalysed by cyclic pyranopterin monophosphate synthase: moaC (METDI5724).
Step 3: Precursor Z <=> Molybdopterin. Precursor Z + 2 Thiocarboxy-[sulfur-carrier protein] <=> Molybdopterin + 2 Sulfur-carrier protein (R09395, EC 2.8.1.12). Catalysed by molybdopterin synthase catalytic subunit: moaE (METDI2169).
Step 4: Molybdopterin <=> Adenylated molybdopterin. ATP + Molybdopterin <=> Diphosphate + Adenylated molybdopterin (R09726, EC 2.7.7.75). Catalysed by molybdopterin adenylyltransferase: moaB (METDI1143).
Step 5: Adenylated molybdopterin <=> Molybdoenzyme molybdenum cofactor. Adenylated molybdopterin + Molybdate <=> Molybdoenzyme molybdenum cofactor + AMP + H2O (R09735, EC 2.10.1.1). Catalysed by molybdopterin molybdotransferase: METDI3613, METDI3614, METDI3616, METDI5725.

## Adenine ribonucleotide biosynthesis, IMP => ADP,ATP (module M00049, complete in this genome)
Step 1: IMP <=> N6-(1,2-Dicarboxyethyl)-AMP. GTP + IMP + L-Aspartate <=> GDP + Orthophosphate + N6-(1,2-Dicarboxyethyl)-AMP (R01135, EC 6.3.4.4). Catalysed by adenylosuccinate synthase: purA (METDI1147).
